AGORA 1.03 Ruminococcus sp. 5_1_39BFAA: Purine synthesis
Organism: Ruminococcus sp. 5_1_39BFAA
11 reactions and 11 genes.

1. adenylsuccinate lyase, EC 4.3.2.2
   N6-(1,2-Dicarboxyethyl)-AMP <-> AMP + Fumarate  (cytosol)
   Genes: 457412.4.peg.745

2. adenylosuccinate lyase, EC 4.3.2.2
   (S)-2-[5-Amino-1-(5-phospho-D-ribosyl)imidazole-4-carboxamido]succinate <-> 5-Amino-1-(5-Phospho-D-ribosyl)imidazole-4-carboxamide + Fumarate  (cytosol)
   Genes: 457412.4.peg.745

3. Phosphoribosylaminoimidazolecarboxamide Formyltransferase, EC 2.1.2.3
   10-Formyltetrahydrofolate + 5-Amino-1-(5-Phospho-D-ribosyl)imidazole-4-carboxamide <-> 5-Formamido-1-(5-phospho-D-ribosyl)imidazole-4-carboxamide + 5,6,7,8-Tetrahydrofolate  (cytosol)
   Genes: 457412.4.peg.1688

4. IMP Cyclohydrolase, EC 2.1.2.3, 3.5.4.10
   H2O + IMP <-> 5-Formamido-1-(5-phospho-D-ribosyl)imidazole-4-carboxamide  (cytosol)
   Genes: 457412.4.peg.1689

5. Glutamine Phosphoribosyldiphosphate Amidotransferase, EC 2.4.2.14
   L-glutamine + H2O + 5-Phospho-alpha-D-ribose 1-diphosphate -> L-glutamate(1-) + Diphosphate + 5-Phospho-beta-D-ribosylamine  (cytosol)
   Genes: 457412.4.peg.1295 or 457412.4.peg.1701

6. phosphoribosylglycinamide synthetase
   ATP + Glycine + 5-Phospho-beta-D-ribosylamine -> ADP + N1-(5-Phospho-D-ribosyl)glycinamide + H+ + phosphate  (cytosol)
   Genes: 457412.4.peg.1659

7. phosphoribosylglycinamide formyltransferase, irreversible
   10-Formyltetrahydrofolate + N1-(5-Phospho-D-ribosyl)glycinamide -> N2-Formyl-N1-(5-phospho-D-ribosyl)glycinamide + H+ + 5,6,7,8-Tetrahydrofolate  (cytosol)
   Genes: 457412.4.peg.1660

8. Phosphoribosylformylglycinamidine Synthase, EC 6.3.5.3
   ATP + N2-Formyl-N1-(5-phospho-D-ribosyl)glycinamide + L-glutamine + H2O -> ADP + 2-(Formamido)-N1-(5-phospho-D-ribosyl)acetamidine + L-glutamate(1-) + H+ + phosphate  (cytosol)
   Genes: 457412.4.peg.2841

9. phosphoribosylaminoimidazole synthase, EC 6.3.3.1
   ATP + 2-(Formamido)-N1-(5-phospho-D-ribosyl)acetamidine -> ADP + 5-amino-1-(5-phospho-D-ribosyl)imidazole + 2 H+ + phosphate  (cytosol)
   Genes: 457412.4.peg.1661

10. Phosphoribosylaminoimidazole carboxylase
   5-amino-1-(5-phospho-D-ribosyl)imidazole + ATP + Bicarbonate -> 5-amino-1-(5-phospho-D-ribosyl)imidazole-4-carboxylate + ADP + H+ + phosphate  (cytosol)
   Genes: 457412.4.peg.1662

11. phosphoribosylaminoimidazolesuccinocarboxamide synthase, EC 6.3.2.6
   5-amino-1-(5-phospho-D-ribosyl)imidazole-4-carboxylate + L-aspartate(1-) + ATP -> (S)-2-[5-Amino-1-(5-phospho-D-ribosyl)imidazole-4-carboxamido]succinate + ADP + H+ + phosphate  (cytosol)
   Genes: 457412.4.peg.520

Genes: 457412.4.peg.745, 457412.4.peg.1688, 457412.4.peg.1662, 457412.4.peg.1660, 457412.4.peg.1295, 457412.4.peg.1701, 457412.4.peg.1689, 457412.4.peg.1659, 457412.4.peg.1661, 457412.4.peg.520, 457412.4.peg.2841